Cardiolipin Biosynthesis CL(15:0/15:0/a-17:0/18:2(9Z,11Z)) (SMP0278895)

Organism: Mus musculus
Category: Metabolite Pathway / Metabolic

Summary
Cardiolipin (CL) is an important component of the inner mitochondrial membrane where it constitutes about 20% of the total lipid composition. It is essential for the optimal function of numerous enzymes that are involved in mitochondrial energy metabolism (Wikipedia). Cardiolipin biosynthesis occurs mainly in the mitochondria, but there also exists an alternative synthesis route for CDP-diacylglycerol that takes place in the endoplasmic reticulum. This second route may supplement this pathway. All membrane-localized enzymes are coloured dark green in the image. First, dihydroxyacetone phosphate (or glycerone phosphate) from glycolysis is used by the cytosolic enzyme glycerol-3-phosphate dehydrogenase [NAD(+)] to synthesize sn-glycerol 3-phosphate. Second, the mitochondrial outer membrane enzyme glycerol-3-phosphate acyltransferase esterifies an acyl-group to the sn-1 position of sn-glycerol 3-phosphate to form 1-acyl-sn-glycerol 3-phosphate (lysophosphatidic acid or LPA). Third, the enzyme 1-acyl-sn-glycerol-3-phosphate acyltransferase converts LPA into phosphatidic acid (PA or 1,2-diacyl-sn-glycerol 3-phosphate) by esterifying an acyl-group to the sn-2 position of the glycerol backbone. PA is then transferred to the inner mitochondrial membrane to continue cardiolipin synthesis. Fourth, magnesium-dependent phosphatidate cytidylyltransferase catalyzes the conversion of PA into CDP-diacylglycerol. Fifth, CDP-diacylglycerol--glycerol-3-phosphate 3-phosphatidyltransferase synthesizes phosphatidylglycerophosphate (PGP). Sixth, phosphatidylglycerophosphatase and protein-tyrosine phosphatase dephosphorylates PGP to form phosphatidylglycerol (PG). Last, cardiolipin synthase catalyzes the synthesis of cardiolipin by transferring a phosphatidyl group from a second CDP-diacylglycerol to PG. It requires a divalent metal cation cofactor.

Reactions among these elements
1. Dihydroxyacetone phosphate + NADH => Glycerol 3-phosphate + NAD; catalyst: Glycerol-3-phosphate dehydrogenase [NAD(+)], cytoplasmic (Gpd1)
2. CDP-DG(15:0/15:0) + Glycerol 3-phosphate => PGP(15:0/15:0) + Cytidine monophosphate; catalyst: CDP-diacylglycerol--glycerol-3-phosphate 3-phosphatidyltransferase, mitochondrial
3. Pentadecanoyl-CoA + Glycerol 3-phosphate => Coenzyme A + LysoPA(15:0/0:0); catalyst: Glycerol-3-phosphate acyltransferase (Gpam), glycerol-3-phosphate acyltransferase
4. LysoPA(15:0/0:0) + Pentadecanoyl-CoA => Coenzyme A + PA(15:0/15:0); catalyst: 1-Acyl-sn-glycerol-3-phosphate acyltransferase epsilon

Proteins
Glycerol-3-phosphate dehydrogenase [NAD(+)], cytoplasmic (Gpd1, P13707); Glycerol-3-phosphate dehydrogenase [NAD(+)], cytoplasmic (Gpd1, Q5DTS5); 1-Acyl-sn-glycerol-3-phosphate acyltransferase epsilon (Agpat5, Q9D1E8); 1-acyl-sn-glycerol-3-phosphate acyltransferase epsilon (Agpat5, Q8CGN6); Phosphatidate cytidylyltransferase 2 (Cds2, Q99L43); Phosphatidate cytidylyltransferase 2 (Cds2, Q6NSU1); CDP-diacylglycerol--glycerol-3-phosphate 3-phosphatidyltransferase, mitochondrial (Pgs1, Q8BHF7); CDP-diacylglycerol--glycerol-3-phosphate 3-phosphatidyltransferase, mitochondrial (Pgs1, Q8R4R7); Phosphatidylglycerophosphatase and protein-tyrosine phosphatase 1 (Ptpmt1, Q66GT5); Phosphatidylglycerophosphatase and protein-tyrosine phosphatase 1 (Ptpmt1, Q9D622); Glycerol-3-phosphate acyltransferase; Cardiolipin synthase

Genes in the diagram
Gpam, Crls1

Metabolites
CDP-DG(15:0/15:0); CDP-DG(a-17:0/18:2(9Z,11Z)); Coenzyme A; Cytidine monophosphate; Cytidine triphosphate; Dihydroxyacetone phosphate; Glycerol 3-phosphate; Hydrogen Ion; LysoPA(15:0/0:0); NAD; NADH; PA(15:0/15:0); Pentadecanoyl-CoA; PG(16:0/16:0); PGP(15:0/15:0); Phosphate; Pyrophosphate; Water

References
PMID 3027100, PMID 3755721, PMID 3015943, PMID 1721057, PMID 16682971, PMID 16141072